PHAs Metabolism in an organism or community that the file does not name
Subsystem of SRR9219888.asm1 (Gibbons-Lab/2021_microbiome_course_data), a genome-scale metabolic model of an organism or community that the file does not name. It holds 73 reactions and 3 genes.
The model file names no subsystems; reactions are grouped by the subsystem or pathway that their identifiers have in BiGG, VMH, KEGG or MetaCyc, so a group may be only a fragment of its pathway.

1. 3 Hydroxyacyl ACPCoA Transacylase (3HAACOAT80)
   (R)-3-Hydroxyoctanoyl-[acyl-carrier protein] + CoA <-> Acyl carrier protein + (R)-Hydroxyoctanoyl-CoA  (cytosol)

2. R hydroxy acyl CoA thioesterase  C80 (RHACOAE80)
   (R)-Hydroxyoctanoyl-CoA + H2O -> 3 hydroxyoctanoic acid + CoA + H+  (cytosol)
   Genes: k141_282_9

3. R 3 Hydroxyacid Acyl CoA Synthetase  C80 (ACSPHAC80)
   3 hydroxyoctanoic acid + ATP + CoA -> (R)-Hydroxyoctanoyl-CoA + AMP + Diphosphate  (cytosol)
   Genes: k141_59_112

4. 3R  3 Hydroxyacyl CoANADP oxidoreductase (RHACOAR80), EC 1.1.1.36
   3-Oxooctanoyl-CoA + H+ + NADPH <-> (R)-Hydroxyoctanoyl-CoA + NADP+  (cytosol)
   Genes: k141_265_51

5. R 3 Hydroxyacid Acyl CoA Synthetase  C40 (ACSPHAC40)
   ATP + (R)-3-Hydroxybutanoate + CoA -> (R)-3-Hydroxybutyryl-CoA + AMP + Diphosphate  (cytosol)
   Genes: k141_59_112

6. 3 Hydroxy 4 Acetylthiobutanoyl CoA Hydrolase (HATBH)
   3 Hydroxy 4 acetylthiobutanyl CoA + H2O -> 3 Hydroxy 4 acetylthiobutanoic acid + CoA + H+  (cytosol)
   Genes: k141_282_9

7. 3R  3 Hydroxyacyl CoANADP oxidoreductase (RHACOAR100), EC 1.1.1.36
   3-Oxodecanoyl-CoA + H+ + NADPH <-> (R)-Hydroxydecanoyl-CoA + NADP+  (cytosol)
   Genes: k141_265_51

8. R hydroxy acyl CoA thioesterase  C100 (RHACOAE100)
   (R)-Hydroxydecanoyl-CoA + H2O -> 3 hydroxydecanoic acid + CoA + H+  (cytosol)
   Genes: k141_282_9

9. R 3 Hydroxyacid Acyl CoA Synthetase  C100 (ACSPHAC100)
   3 hydroxydecanoic acid + ATP + CoA -> (R)-Hydroxydecanoyl-CoA + AMP + Diphosphate  (cytosol)
   Genes: k141_59_112

10. 3R  3 Hydroxyacyl CoANADP oxidoreductase (RHACOAR101)
   3 oxo 4Z decenoyl CoA + H+ + NADPH <-> 3 Hydroxy 4Z decenoyl CoA + NADP+  (cytosol)
   Genes: k141_265_51

11. 3 hydroxyacyl Coa dehydratase   R  3 hydroxy  4Z  decenyl CoA (RECOAH26)
   3 Hydroxy 4Z decenoyl CoA <-> 2 trans 4 cis decadienoyl CoA + H2O  (cytosol)

12. R hydroxy phenyl acyl CoA thioesterase  C101 (RHACOAEP101)
   3 Hydroxy 4Z decenoyl CoA + H2O -> 3 Hydroxy 4Z decenic acid + CoA + H+  (cytosol)
   Genes: k141_282_9

13. R 3 Hydroxyacid Acyl CoA Synthetase  C101 (ACSPHAC101)
   3 Hydroxy 4Z decenic acid + ATP + CoA -> 3 Hydroxy 4Z decenoyl CoA + AMP + Diphosphate  (cytosol)
   Genes: k141_59_112

14. R  Hydroxyacyl CoANADP oxidoreductase (RHACOAR120)
   3-Oxododecanoyl-CoA + H+ + NADPH <-> (R)-3-Hydroxydodecanoyl-CoA + NADP+  (cytosol)
   Genes: k141_265_51

15. R hydroxy acyl CoA thioesterase  C120 (RHACOAE120)
   (R)-3-Hydroxydodecanoyl-CoA + H2O -> 3 Hydroxydodecanoic acid + CoA + H+  (cytosol)
   Genes: k141_282_9

16. R 3 Hydroxyacid Acyl CoA Synthetase  C120 (ACSPHAC120)
   3 Hydroxydodecanoic acid + ATP + CoA -> (R)-3-Hydroxydodecanoyl-CoA + AMP + Diphosphate  (cytosol)
   Genes: k141_59_112

17. R  Hydroxyacyl CoANADP oxidoreductase (RHACOAR121d5)
   3 oxo 5Z dodedecenyl CoA + H+ + NADPH <-> (R)-Hydroxydodecanoyl-5-en-CoA + NADP+  (cytosol)
   Genes: k141_265_51

18. R hydroxy acyl CoA thioesterase  C121 (RHACOAE121)
   (R)-Hydroxydodecanoyl-5-en-CoA + H2O -> 3 Hydroxydodecanoic 5 en acid + CoA + H+  (cytosol)
   Genes: k141_282_9

19. R 3 Hydroxyacid Acyl CoA Synthetase  C121 (ACSPHAC121)
   3 Hydroxydodecanoic 5 en acid + ATP + CoA -> (R)-Hydroxydodecanoyl-5-en-CoA + AMP + Diphosphate  (cytosol)
   Genes: k141_59_112

20. R  Hydroxyacyl CoANADP oxidoreductase (RHACOAR121d6)
   3 oxo 6Z dodedecenyl CoA + H+ + NADPH <-> 3 hydroxy 6Z dodedecenyl CoA + NADP+  (cytosol)
   Genes: k141_265_51

21. R hydroxy acyl CoA thioesterase  C121d6 (RHACOAE121d6)
   3 hydroxy 6Z dodedecenyl CoA + H2O -> 3 Hydroxydodecanoic 6 en acid + CoA + H+  (cytosol)
   Genes: k141_282_9

22. R 3 Hydroxyacid Acyl CoA Synthetase  C121d6 (ACSPHAC121d6)
   3 Hydroxydodecanoic 6 en acid + ATP + CoA -> 3 hydroxy 6Z dodedecenyl CoA + AMP + Diphosphate  (cytosol)
   Genes: k141_59_112

23. 3R  3 Hydroxyacyl CoANADP oxidoreductase (RHACOAR140), EC 1.1.1.36
   3-Oxotetradecanoyl-CoA + H+ + NADPH <-> (R)-3-hydroxytetradecanoyl-coa + NADP+  (cytosol)
   Genes: k141_265_51

24. R hydroxy acyl CoA thioesterase  C140 (RHACOAE140)
   (R)-3-hydroxytetradecanoyl-coa + H2O -> 3 Hydroxytetradecanoic acid + CoA + H+  (cytosol)
   Genes: k141_282_9

25. R 3 Hydroxyacid Acyl CoA Synthetase  C140 (ACSPHAC140)
   3 Hydroxytetradecanoic acid + ATP + CoA -> (R)-3-hydroxytetradecanoyl-coa + AMP + Diphosphate  (cytosol)
   Genes: k141_59_112

26. R  Hydroxyacyl CoANADP oxidoreductase (RHACOAR141d5)
   3 oxo 5Z tetradecenyl CoA + H+ + NADPH <-> 3 hydroxy 5Z tetradecenyl CoA + NADP+  (cytosol)
   Genes: k141_265_51

27. R hydroxy acyl CoA thioesterase  C141 (RHACOAE141d5)
   3 hydroxy 5Z tetradecenyl CoA + H2O -> 3 hydroxy 5Z tetradecenic acid + CoA + H+  (cytosol)
   Genes: k141_282_9

28. R 3 Hydroxyacid Acyl CoA Synthetase  C141 (ACSPHAC141d5)
   3 hydroxy 5Z tetradecenic acid + ATP + CoA -> 3 hydroxy 5Z tetradecenyl CoA + AMP + Diphosphate  (cytosol)
   Genes: k141_59_112

29. R  Hydroxyacyl CoANADP oxidoreductase (RHACOAR141d7)
   3 oxo 7Z tetradecenyl CoA + H+ + NADPH <-> (R)-3-hydroxy-cis-myristol-7-eoyl-CoA + NADP+  (cytosol)
   Genes: k141_265_51

30. R hydroxy acyl CoA thioesterase  C141 (RHACOAE141)
   (R)-3-hydroxy-cis-myristol-7-eoyl-CoA + H2O -> 3 hydroxy cis myristol 7 en + CoA + H+  (cytosol)
   Genes: k141_282_9

31. R 3 Hydroxyacid Acyl CoA Synthetase  C141 (ACSPHAC141)
   3 hydroxy cis myristol 7 en + ATP + CoA -> (R)-3-hydroxy-cis-myristol-7-eoyl-CoA + AMP + Diphosphate  (cytosol)
   Genes: k141_59_112

32. R  Hydroxyacyl CoANADP oxidoreductase (RHACOAR142)
   3 oxo 5Z 8Z tetradec dienyl CoA + H+ + NADPH <-> 3 hydroxy 5Z 8Z tetradecedienyl CoA + NADP+  (cytosol)
   Genes: k141_265_51

33. R hydroxy acyl CoA thioesterase  C142 (RHACOAE142)
   3 hydroxy 5Z 8Z tetradecedienyl CoA + H2O -> 3 hydroxy 5Z 8Z tetradecedienic acid + CoA + H+  (cytosol)
   Genes: k141_282_9

34. R 3 Hydroxyacid Acyl CoA Synthetase  C142 (ACSPHAC142)
   3 hydroxy 5Z 8Z tetradecedienic acid + ATP + CoA -> 3 hydroxy 5Z 8Z tetradecedienyl CoA + AMP + Diphosphate  (cytosol)
   Genes: k141_59_112

35. 3R  3 Hydroxyacyl CoANADP oxidoreductase (RHACOAR60), EC 1.1.1.36
   3-Oxohexanoyl-CoA + H+ + NADPH <-> (R)-Hydroxyhexanoyl-CoA + NADP+  (cytosol)
   Genes: k141_265_51

36. R hydroxy acyl CoA thioesterase  C60 (RHACOAE60)
   (R)-Hydroxyhexanoyl-CoA + H2O -> 3 hydroxyhexanoic acid + CoA + H+  (cytosol)
   Genes: k141_282_9

37. R 3 Hydroxyacid Acyl CoA Synthetase  C60 (ACSPHAC60)
   3 hydroxyhexanoic acid + ATP + CoA -> (R)-Hydroxyhexanoyl-CoA + AMP + Diphosphate  (cytosol)
   Genes: k141_59_112

38. 3R  3 Hydroxyacyl CoANADP oxidoreductase (RHACOAR70)
   3 oxoheptanoyl CoA + H+ + NADPH <-> 3 Hydroxyheptanoyl CoA + NADP+  (cytosol)
   Genes: k141_265_51

39. R hydroxy acyl CoA thioesterase  C70 (RHACOAE70)
   3 Hydroxyheptanoyl CoA + H2O -> 3 hydroxyheptanoic acid + CoA + H+  (cytosol)
   Genes: k141_282_9

40. R 3 Hydroxyacid Acyl CoA Synthetase  C70 (ACSPHAC70)
   3 hydroxyheptanoic acid + ATP + CoA -> 3 Hydroxyheptanoyl CoA + AMP + Diphosphate  (cytosol)
   Genes: k141_59_112

41. 3R  3 Hydroxyacyl CoANADP oxidoreductase (RHACOAR90)
   3 Oxononanoyl CoA + H+ + NADPH <-> 3 Hydroxynonanoyl CoA + NADP+  (cytosol)
   Genes: k141_265_51

42. R hydroxy acyl CoA thioesterase  C90 (RHACOAE90)
   3 Hydroxynonanoyl CoA + H2O -> 3 hydroxynonanoic acid + CoA + H+  (cytosol)
   Genes: k141_282_9

43. R 3 Hydroxyacid Acyl CoA Synthetase  C90 (ACSPHAC90)
   3 hydroxynonanoic acid + ATP + CoA -> 3 Hydroxynonanoyl CoA + AMP + Diphosphate  (cytosol)
   Genes: k141_59_112

44. R  Hydroxyacyl CoANADP oxidoreductase (RHACOARP100)
   3 Oxophenyldecanoyl CoA + H+ + NADPH <-> 3 Hydroxyphenyldecanoyl CoA + NADP+  (cytosol)
   Genes: k141_265_51

45. R hydroxy phenyl acyl CoA thioesterase  Phenyl C100 (RHACOAEP100)
   3 Hydroxyphenyldecanoyl CoA + H2O -> 3 Hydroxy 10 phenyldecanoic acid + CoA + H+  (cytosol)
   Genes: k141_282_9

46. R 3 Hydroxyacid Acyl CoA Synthetase  Phenyl C100 (ACSPHACP100)
   3 Hydroxy 10 phenyldecanoic acid + ATP + CoA -> 3 Hydroxyphenyldecanoyl CoA + AMP + Diphosphate  (cytosol)
   Genes: k141_59_112

47. R  Hydroxyacyl CoANADP oxidoreductase (RHACOARP40)
   3 Oxophenylbutanoyl CoA + H+ + NADPH <-> 3 Hydroxyphenylbutanoyl CoA + NADP+  (cytosol)
   Genes: k141_265_51

48. R hydroxy phenyl acyl CoA thioesterase  Phenyl C40 (RHACOAEP40)
   3 Hydroxyphenylbutanoyl CoA + H2O -> 3 Hydroxyphenylbutanoic acid + CoA + H+  (cytosol)
   Genes: k141_282_9

49. R 3 Hydroxyacid Acyl CoA Synthetase  Phenyl C40 (ACSPHACP40)
   3 Hydroxyphenylbutanoic acid + ATP + CoA -> 3 Hydroxyphenylbutanoyl CoA + AMP + Diphosphate  (cytosol)
   Genes: k141_59_112

50. R  Hydroxyacyl CoANADP oxidoreductase (RHACOARP50)
   3 Oxophenylpentanoyl CoA + H+ + NADPH <-> 3 Hydroxyphenylpentanoyl CoA + NADP+  (cytosol)
   Genes: k141_265_51

51. R hydroxy phenyl acyl CoA thioesterase  Phenyl C50 (RHACOAEP50)
   3 Hydroxyphenylpentanoyl CoA + H2O -> 3 Hydroxy 5 phenylpentanoic acic + CoA + H+  (cytosol)
   Genes: k141_282_9

52. R 3 Hydroxyacid Acyl CoA Synthetase  Phenyl C50 (ACSPHACP50)
   3 Hydroxy 5 phenylpentanoic acic + ATP + CoA -> 3 Hydroxyphenylpentanoyl CoA + AMP + Diphosphate  (cytosol)
   Genes: k141_59_112

53. R  Hydroxyacyl CoANADP oxidoreductase (RHACOARP60)
   3 Oxophenylhexanoyl CoA + H+ + NADPH <-> 3 Hydroxyphenylhexanoyl CoA + NADP+  (cytosol)
   Genes: k141_265_51

54. R hydroxy phenyl acyl CoA thioesterase  Phenyl C60 (RHACOAEP60)
   3 Hydroxyphenylhexanoyl CoA + H2O -> 3 Hydroxy 6 phenylhexanoic acid + CoA + H+  (cytosol)
   Genes: k141_282_9

55. R 3 Hydroxyacid Acyl CoA Synthetase  Phenyl C60 (ACSPHACP60)
   3 Hydroxy 6 phenylhexanoic acid + ATP + CoA -> 3 Hydroxyphenylhexanoyl CoA + AMP + Diphosphate  (cytosol)
   Genes: k141_59_112

56. R  Hydroxyacyl CoANADP oxidoreductase (RHACOARP70)
   3 Oxophenylheptanoyl CoA + H+ + NADPH <-> 3 Hydroxyphenylheptanoyl CoA + NADP+  (cytosol)
   Genes: k141_265_51

57. R hydroxy phenyl acyl CoA thioesterase  Phenyl C70 (RHACOAEP70)
   3 Hydroxyphenylheptanoyl CoA + H2O -> 3 Hydroxy 7 phenylheptanoic acid + CoA + H+  (cytosol)
   Genes: k141_282_9

58. R 3 Hydroxyacid Acyl CoA Synthetase  Phenyl C70 (ACSPHACP70)
   3 Hydroxy 7 phenylheptanoic acid + ATP + CoA -> 3 Hydroxyphenylheptanoyl CoA + AMP + Diphosphate  (cytosol)
   Genes: k141_59_112

59. R  Hydroxyacyl CoANADP oxidoreductase (RHACOARP80)
   3 Oxophenyloctanoyl CoA + H+ + NADPH <-> 3 Hydroxyphenyloctanoyl CoA + NADP+  (cytosol)
   Genes: k141_265_51

60. R hydroxy phenyl acyl CoA thioesterase  Phenyl C80 (RHACOAEP80)
   3 Hydroxyphenyloctanoyl CoA + H2O -> 3 Hydroxy 8 phenyloctanoic acid + CoA + H+  (cytosol)
   Genes: k141_282_9

61. R 3 Hydroxyacid Acyl CoA Synthetase  Phenyl C80 (ACSPHACP80)
   3 Hydroxy 8 phenyloctanoic acid + ATP + CoA -> 3 Hydroxyphenyloctanoyl CoA + AMP + Diphosphate  (cytosol)
   Genes: k141_59_112

62. R  Hydroxyacyl CoANADP oxidoreductase (RHACOARP90)
   3 Oxophenylnonanoyl CoA + H+ + NADPH <-> 3 Hydroxyphenylnonanoyl CoA + NADP+  (cytosol)
   Genes: k141_265_51

63. R hydroxy phenyl acyl CoA thioesterase  Phenyl C90 (RHACOAEP90)
   3 Hydroxyphenylnonanoyl CoA + H2O -> 3 Hydroxy 9 phenylnonanoic acid + CoA + H+  (cytosol)
   Genes: k141_282_9

64. R 3 Hydroxyacid Acyl CoA Synthetase  Phenyl C90 (ACSPHACP90)
   3 Hydroxy 9 phenylnonanoic acid + ATP + CoA -> 3 Hydroxyphenylnonanoyl CoA + AMP + Diphosphate  (cytosol)
   Genes: k141_59_112

65. R  Hydroxyacyl CoANADP oxidoreductase (RHACOART60)
   3 Oxo 6 acetylthiohexanoyl CoA + H+ + NADPH <-> 3 Hydroxy 6 acetylthiohexanoyl CoA + NADP+  (cytosol)
   Genes: k141_265_51

66. R hydroxy acetylthio acyl CoA thioesterase  Acetylthio C60 (RHACOAET60)
   3 Hydroxy 6 acetylthiohexanoyl CoA + H2O -> 3 Hydroxy 6acetylthiohexanoic acid + CoA + H+  (cytosol)
   Genes: k141_282_9

67. R 3 Hydroxyacid Acyl CoA Synthetase  Acetylthio C60 (ACSPHACT60)
   3 Hydroxy 6acetylthiohexanoic acid + ATP + CoA -> 3 Hydroxy 6 acetylthiohexanoyl CoA + AMP + Diphosphate  (cytosol)
   Genes: k141_59_112

68. R 3 Hydroxyacid Acyl CoA Synthetase  C160 (ACSPHAC160)
   3 Hydroxyhexadecanoic acid + ATP + CoA -> 3 Hydroxyhexadecanoyl CoA + AMP + Diphosphate  (cytosol)
   Genes: k141_59_112

69. R hydroxy acyl CoA thioesterase  C160 (RHACOAE160)
   3 Hydroxyhexadecanoyl CoA + H2O -> 3 Hydroxyhexadecanoic acid + CoA + H+  (cytosol)
   Genes: k141_282_9

70. R 3 Hydroxyacid Acyl CoA Synthetase  C50 (ACSPHAC50)
   3 Hydroxypentanoic acid + ATP + CoA -> 3 Hydroxpypentoyl CoA + AMP + Diphosphate  (cytosol)
   Genes: k141_59_112

71. R hydroxy acyl CoA thioesterase  C50 (RHACOAE50)
   3 Hydroxpypentoyl CoA + H2O -> 3 Hydroxypentanoic acid + CoA + H+  (cytosol)
   Genes: k141_282_9

72. R 3 Hydroxyacid Acyl CoA Synthetase  Acetylthio C40 (ACSPHACT40)
   3 Hydroxy 4 acetylthiobutanoic acid + ATP + CoA -> 3 Hydroxy 4 acetylthiobutanyl CoA + AMP + Diphosphate  (cytosol)
   Genes: k141_59_112

73. R hydroxy acetylthio acyl CoA thioesterase  Acetylthio C40 (RHACOAET40)
   3 Hydroxy 4 acetylthiobutanyl CoA + H2O -> 3 Hydroxy 4 acetylthiobutanoic acid + CoA + H+  (cytosol)
   Genes: k141_282_9

Genes: k141_59_112, k141_282_9, k141_265_51